Organism: Bos taurus
Category: Metabolite Pathway / Metabolic
Propagated by homology from SMP0022449

## Summary
A triglyceride (TG, triacylglycerol, TAG, or triacylglyceride) is an ester derived from glycerol and three fatty acids. Triglycerides are the main constituents of body fat in humans and other animals, as well as vegetable fat. They are also present in the blood to enable the bidirectional transference of adipose fat and blood glucose from the liver, and are a major component of human skin oils. (Wikipedia) De novo biosynthesis of triglycerides is also known as the phosphatidic acid pathway, and it is mainly associated with the liver and adipose tissue. All membrane-localized enzymes are coloured dark green in the image. First, dihydroxyacetone phosphate (or glycerone phosphate) from glycolysis is used by the cytosolic enzyme glycerol-3-phosphate dehydrogenase [NAD(+)] to synthesize sn-glycerol 3-phosphate. Second, the mitochondrial outer membrane enzyme glycerol-3-phosphate acyltransferase esterifies an acyl-group to the sn-1 position of sn-glycerol 3-phosphate to form 1-acyl-sn-glycerol 3-phosphate (lysophosphatidic acid or LPA). The next three steps are localized to the endoplasmic reticulum membrane. The enzyme 1-acyl-sn-glycerol-3-phosphate acyltransferase converts LPA into phosphatidic acid (1,2-diacyl-sn-glycerol 3-phosphate) by esterifying an acyl-group to the sn-2 position of the glycerol backbone. Next, magnesium-dependent phosphatidate phosphatase catalyzes the conversion of phosphatidic acid into diacylglycerol. Last, the enzyme diacylglycerol O-acyltransferase synthesizes triacylglycerol from diacylglycerol and a fatty acyl-CoA.

## Proteins
Glycerol-3-phosphate dehydrogenase [NAD(+)], cytoplasmic (GPD1, Q5EA88)

## Metabolites
Coenzyme A; DG(18:1(9Z)/22:5(4Z,7Z,10Z,13Z,16Z)/0:0); Dihydroxyacetone phosphate; Glycerol 3-phosphate; Hydrogen Ion; LysoPA(18:1(9Z)/0:0); Meadoyl-CoA; NAD; NADH; Oleoyl-CoA; Osbondoyl-CoA; PA(18:1(9Z)/22:5(4Z,7Z,10Z,13Z,16Z)); Phosphate; TG(18:1(9Z)/22:5(4Z,7Z,10Z,13Z,16Z)/20:3(5Z,8Z,11Z)); Water

## Reactions among these elements
1. Dihydroxyacetone phosphate + NADH => Glycerol 3-phosphate + NAD; catalyst: Glycerol-3-phosphate dehydrogenase [NAD(+)], cytoplasmic (GPD1)
2. Oleoyl-CoA + Glycerol 3-phosphate => Coenzyme A + LysoPA(18:1(9Z)/0:0); catalyst: Glycerol-3-phosphate acyltransferase (GNPAT), glycerol-3-phosphate acyltransferase
3. LysoPA(18:1(9Z)/0:0) + Osbondoyl-CoA => Coenzyme A + PA(18:1(9Z)/22:5(4Z,7Z,10Z,13Z,16Z)); catalyst: 1-Acyl-sn-glycerol-3-phosphate acyltransferase (AGPAT1)
4. PA(18:1(9Z)/22:5(4Z,7Z,10Z,13Z,16Z)) + Water => DG(18:1(9Z)/22:5(4Z,7Z,10Z,13Z,16Z)/0:0) + Phosphate; catalyst: Phosphatidate phosphatase
5. DG(18:1(9Z)/22:5(4Z,7Z,10Z,13Z,16Z)/0:0) + Meadoyl-CoA => TG(18:1(9Z)/22:5(4Z,7Z,10Z,13Z,16Z)/20:3(5Z,8Z,11Z)) + Coenzyme A; catalyst: Diacylglycerol O-acyltransferase

## References
PMID 16305752, PMID 16276094, PMID 11860120, PMID 19393038, PMID 11827942, PMID 12077321

Pathway: De Novo Triacylglycerol Biosynthesis TG(18:1(9Z)/22:5(4Z,7Z,10Z,13Z,16Z)/20:3(5Z,8Z,11Z)) (SMP0155190)